Purine synthesis in Escherichia coli FRIK1999
Subsystem of AGORA2 Escherichia coli FRIK1999, a genome-scale metabolic model of Escherichia coli FRIK1999, version 2.01. It holds 13 reactions and 13 genes.

1. adenylsuccinate lyase, EC 4.3.2.2
   N6-(1,2-Dicarboxyethyl)-AMP ⇌ AMP + Fumarate  (cytosol)
   Genes: (WP_000423729.1 or BF05_RS17275) or (BF05_RS17275 or WP_000423729.1)
   Rhea 16856; KEGG R01083; MetaNetX MNXR95493

2. adenylosuccinate lyase, EC 4.3.2.2
   (S)-2-[5-Amino-1-(5-phospho-D-ribosyl)imidazole-4-carboxamido]succinate ⇌ 5-Amino-1-(5-Phospho-D-ribosyl)imidazole-4-carboxamide + Fumarate  (cytosol)
   Genes: (BF05_RS17275 or WP_000423729.1) or (WP_000423729.1 or BF05_RS17275)
   MetaNetX MNXR95494

3. Phosphoribosylaminoimidazolecarboxamide Formyltransferase, EC 2.1.2.3
   10-Formyltetrahydrofolate + 5-Amino-1-(5-Phospho-D-ribosyl)imidazole-4-carboxamide ⇌ 5-Formamido-1-(5-phospho-D-ribosyl)imidazole-4-carboxamide + 5,6,7,8-Tetrahydrofolate  (cytosol)
   Genes: 1005477.3.5095_12.peg
   Rhea 22195; KEGG R04560; MetaNetX MNXR95639

4. IMP Cyclohydrolase, EC 2.1.2.3, 3.5.4.10
   H2O + IMP ⇌ 5-Formamido-1-(5-phospho-D-ribosyl)imidazole-4-carboxamide  (cytosol)
   Genes: 1005477.3.5095_12.peg
   Rhea 18448; KEGG R01127; MetaNetX MNXR100783

5. Glutamine Phosphoribosyldiphosphate Amidotransferase, EC 2.4.2.14
   L-glutamine + H2O + 5-Phospho-alpha-D-ribose 1-diphosphate → L-glutamate + Diphosphate + 5-Phospho-beta-D-ribosylamine  (cytosol)
   Genes: 1005477.3.3264.peg
   Rhea 14908; KEGG R01072; MetaNetX MNXR100287

6. phosphoribosylglycinamide synthetase, EC 6.3.4.13
   ATP + Glycine + 5-Phospho-beta-D-ribosylamine → ADP + N1-(5-Phospho-D-ribosyl)glycinamide + H+ + phosphate  (cytosol)
   Genes: 1005477.3.5094.peg
   MetaNetX MNXR69784

7. phosphoribosylglycinamide formyltransferase, irreversible, EC 2.1.2.2
   10-Formyltetrahydrofolate + N1-(5-Phospho-D-ribosyl)glycinamide → N2-Formyl-N1-(5-phospho-D-ribosyl)glycinamide + H+ + 5,6,7,8-Tetrahydrofolate  (cytosol)
   Genes: 1005477.3.3441_3.peg
   MetaNetX MNXR2551

8. Phosphoribosylformylglycinamidine Synthase, EC 6.3.5.3
   ATP + N2-Formyl-N1-(5-phospho-D-ribosyl)glycinamide + L-glutamine + H2O → ADP + 2-(Formamido)-N1-(5-phospho-D-ribosyl)acetamidine + L-glutamate + H+ + phosphate  (cytosol)
   Genes: 1005477.3.3509_5_6.peg or 1005477.3.3509_5_6.peg
   MetaNetX MNXR103165

9. phosphoribosylaminoimidazole synthase, EC 6.3.3.1
   ATP + 2-(Formamido)-N1-(5-phospho-D-ribosyl)acetamidine → ADP + 5-amino-1-(5-phospho-D-ribosyl)imidazole + 2 H+ + phosphate  (cytosol)
   Genes: 1005477.3.3440_8.peg
   MetaNetX MNXR103157

10. Phosphoribosylaminoimidazole carboxylase, EC 4.1.1.21
   5-amino-1-(5-phospho-D-ribosyl)imidazole + ATP + Bicarbonate → 5-amino-1-(5-phospho-D-ribosyl)imidazole-4-carboxylate + ADP + H+ + phosphate  (cytosol)
   Genes: 1005477.3.820_15.peg
   MetaNetX MNXR79878

11. phosphoribosylaminoimidazolesuccinocarboxamide synthase, EC 6.3.2.6
   5-amino-1-(5-phospho-D-ribosyl)imidazole-4-carboxylate + L-aspartate + ATP → (S)-2-[5-Amino-1-(5-phospho-D-ribosyl)imidazole-4-carboxamido]succinate + ADP + H+ + phosphate  (cytosol)
   Genes: 1005477.3.3416_10.peg
   MetaNetX MNXR103158

12. GAR transformylase-T, EC 2.1.2.-
   ATP + Formate + N1-(5-Phospho-D-ribosyl)glycinamide → ADP + N2-Formyl-N1-(5-phospho-D-ribosyl)glycinamide + H+ + phosphate  (cytosol)
   Genes: WP_000173471.1 or BF05_RS13220
   MetaNetX MNXR2552

13. Insosine Kinase, EC 2.7.1.73
   ATP + Inosine → ADP + H+ + IMP  (cytosol)
   Genes: BF05_RS21880
   Rhea 21143; KEGG R01131; MetaNetX MNXR100845

Genes: WP_000423729.1, BF05_RS17275, 1005477.3.5095_12.peg, 1005477.3.820_15.peg, 1005477.3.3441_3.peg, WP_000173471.1, BF05_RS13220, 1005477.3.3264.peg, BF05_RS21880, 1005477.3.5094.peg, 1005477.3.3440_8.peg, 1005477.3.3416_10.peg, 1005477.3.3509_5_6.peg